C5-Branched dibasic acid metabolism in Clostridium phytofermentans (strain ATCC 700394 / DSM 18823 / ISDg)
Subsystem of Path2Models BMID000000141295, a genome-scale metabolic model of Clostridium phytofermentans (strain ATCC 700394 / DSM 18823 / ISDg). It holds 4 reactions and 7 genes.
The model assigns no subsystems; reactions are grouped by the KEGG pathway of their KEGG reaction, so a group may be only a fragment of its pathway. Arrows are two-way because the pipeline did not curate directions.

reaction | equation | compartment | EC | gene rule | PMID
R03898 | H2O + citraconate(2-) ⇌ D-erythro-3-methylmalate(2-) | intracellular | 4.2.1.35 | Cphy_3355 or Cphy_3356 | -
(2R,3S)-3-methylmalate:NAD+ oxidoreductase | NADH(2-) + CO(2) + 2-oxobutanoate ⇌ D-erythro-3-methylmalate(2-) + NAD(+) | intracellular | 1.1.1.85, 1.1.1.n5 | Cphy_3358 | -
(R)-2-Methylmalate hydro-lyase | H2O + citraconate(2-) ⇌ D-citramalate(2-) | intracellular | 4.2.1.35 | Cphy_3355 or Cphy_3356 | -
pyruvate:pyruvate acetaldehydetransferase (decarboxylating) | H(+) + 2 pyruvate ⇌ CO(2) + 2-acetyllactate | intracellular | 2.2.1.6, 4.1.3.18 | Cphy_3021 or Cphy_3347 or MetaCyc_GHCL_3075_MONOMER or MetaCyc_GHCL_3407_MONOMER | -

Genes: Cphy_3355, Cphy_3356, Cphy_3358, Cphy_3021, Cphy_3347, MetaCyc_GHCL_3075_MONOMER, MetaCyc_GHCL_3407_MONOMER